Cysteine and methionine metabolism in an organism or community that the file does not name
Subsystem of C. aerofaciens H1 (complicatedZ/CGP), a genome-scale metabolic model of an organism or community that the file does not name. It holds 12 reactions and 14 genes.
The model file names no subsystems; reactions are grouped by the subsystem or pathway that their identifiers have in BiGG, VMH, KEGG or MetaCyc, so a group may be only a fragment of its pathway.

1. acetyl-CoA:L-serine O-acetyltransferase, EC 2.3.1.30
   Acetyl-CoA + L-Serine -> CoA + O-Acetyl-L-serine  (cytosol)
   Genes: AGJKEOFB_00210

2. O3-acetyl-L-serine:hydrogen-sulfide 2-amino-2-carboxyethyltransferase, EC 2.5.1.47, 2.5.1.65
   H2S + O-Acetyl-L-serine -> Acetate + L-Cysteine  (cytosol)
   Genes: AGJKEOFB_00738

3. L-Cysteine:2-oxoglutarate aminotransferase, EC 2.6.1.1, 2.6.1.3
   2-Oxoglutarate + L-Cysteine <-> L-Glutamate + Mercaptopyruvate  (cytosol)
   Genes: AGJKEOFB_01379 or AGJKEOFB_01422 or AGJKEOFB_00587 or AGJKEOFB_00182 or AGJKEOFB_00843

4. O-Succinyl-L-homoserine succinate-lyase (adding cysteine), EC 2.5.1.48, 4.2.99.9
   L-Cysteine + O-Succinyl-L-homoserine <-> Succinate + H+ + (2R)-2-azaniumyl-4-{[(2R)-2-azaniumyl-2-carboxylatoethyl]sulfanyl}butanoate  (cytosol)
   Genes: AGJKEOFB_01454 or AGJKEOFB_01316

5. Methylthioadenosine methylthioribohydrolase, EC 3.2.2.16, 3.2.2.9
   H2O + 5-Methylthioadenosine <-> Adenine + 5-Methylthio-D-ribose  (cytosol)
   Genes: AGJKEOFB_00455 and AGJKEOFB_00455

6. S-Adenosyl-L-homocysteine homocysteinylribohydrolase, EC 3.2.2.9
   H2O + S-Adenosyl-homocysteine <-> Adenine + S-Ribosylhomocysteine  (cytosol)
   Genes: AGJKEOFB_00455

7. O-acetyl-L-homoserine acetate-lyase (L-homocysteine forming)
   H2S2O3 + O-Acetyl-L-homoserine + trdrd -> Acetate + H+ + Sulfite + Homocysteine + trdox  (cytosol)
   Genes: AGJKEOFB_01454 or AGJKEOFB_01316

8. 5-Methyltetrahydrofolate:L-homocysteine S-methyltransferase, EC 2.1.1.13
   Homocysteine + 5-Methyltetrahydrofolate <-> L-Methionine + Tetrahydrofolate  (cytosol)
   Genes: AGJKEOFB_01701 or AGJKEOFB_01700

9. ATP:L-methionine S-adenosyltransferase, EC 2.5.1.6
   H2O + ATP + L-Methionine -> Phosphate + PPi + S-Adenosyl-L-methionine + H+  (cytosol)
   Genes: AGJKEOFB_01106

10. O-acetyl-L-homoserine:hydrogen sulfide S-(3-amino-3-carboxypropyl)transferase, EC 2.5.1.49, 4.2.99.10
   H2S + O-Acetyl-L-homoserine -> Acetate + Homocysteine  (cytosol)
   Genes: AGJKEOFB_01454 or AGJKEOFB_01316

11. Succinyl-CoA:L-homoserine O-succinyltransferase, EC 2.3.1.46
   Succinyl-CoA + L-Homoserine -> CoA + O-Succinyl-L-homoserine  (cytosol)
   Genes: AGJKEOFB_01879

12. O4-succinyl-L-homoserine:hydrogen sulfide S-(3-amino-3-carboxypropyl)transferase, EC 2.5.1.-, 2.5.1.48
   H2S + O-Succinyl-L-homoserine -> Succinate + Homocysteine  (cytosol)
   Genes: AGJKEOFB_01454 or AGJKEOFB_01316